One subsystem of GCA_013304445.1 (dienerlab/2026_strain_course), a genome-scale metabolic model of an organism or community that the file does not name: 4 reactions and 4 genes.

1. 1-Deoxy-D-xylulose-5-phosphate pyruvate-lyase (carboxylating), EC 2.2.1.7
   H+ + Pyruvate + Glyceraldehyde3-phosphate → CO2 + 1-deoxy-D-xylulose5-phosphate  (cytosol)
   Genes: JAAITA010000001_1_321

2. thiazole synthase, EC 2.8.1.10
   1-deoxy-D-xylulose5-phosphate + C-terminal Gly-NH-CH(2)-C(O)SH residue + Iminoglycine → 2 H2O + (2R,5Z)-4-methyl-5-[2-(phosphonatooxy)ethylidene]-2,5-dihydro-1,3-thiazole-2-carboxylate + C-terminal Gly-Gly residue  (cytosol)
   Genes: JAAITA010000001_1_237

3. RXN-9787, EC 2.8.1.7
   L-Cysteine + a [ThiI sulfur-carrier protein]-L-cysteine → L-Alanine + a ThiI persulfide  (cytosol)
   Genes: JAAITA010000001_1_342 or JAAITA010000004_1_175

4. RXN-9788, EC 2.8.1.7
   2 Reducedferredoxin + a ThiI persulfide + Adenylated-ThiS-Proteins → AMP + 2 Oxidizedferredoxin + a [ThiI sulfur-carrier protein]-L-cysteine + C-terminal Gly-NH-CH(2)-C(O)SH residue  (cytosol)
   Genes: JAAITA010000001_1_342 or JAAITA010000004_1_175

Subsystem: thiazole component of thiamine diphosphate biosynthesis II